B_fragilis_NCTC9343 (cumbof/muODE): guanosine nucleotides degradation III
Organism: an organism or community that the file does not name
26 reactions and 3 genes.

1. Adenosine 5'-monophosphate phosphohydrolase (rxn00132_c0), EC 3.1.3.5
   H2O + AMP → Phosphate + Adenosine  (cytosol)
   Genes: NC_003228_3_664

2. Adenosine:phosphate alpha-D-ribosyltransferase (rxn01138_c0), EC 2.4.2.1
   Phosphate + Adenosine ⇌ Adenine + Ribose 1-phosphate  (cytosol)
   Genes: NC_003228_3_3210 or NC_003228_3_984

3. Deoxyadenosine:orthophosphate ribosyltransferase (rxn01859_c0), EC 2.4.2.1
   Phosphate + Deoxyadenosine ⇌ Adenine + deoxyribose-1-phosphate  (cytosol)
   Genes: NC_003228_3_3210 or NC_003228_3_984

4. Deoxyguanosine:orthophosphate ribosyltransferase (rxn01446_c0), EC 2.4.2.1
   Phosphate + Deoxyguanosine ⇌ Guanine + deoxyribose-1-phosphate  (cytosol)
   Genes: NC_003228_3_3210 or NC_003228_3_984

5. guanosine:phosphate alpha-D-ribosyltransferase (rxn01548_c0), EC 2.4.2.1
   Phosphate + Guanosine ⇌ Ribose 1-phosphate + Guanine  (cytosol)
   Genes: NC_003228_3_3210 or NC_003228_3_984

6. inosine:phosphate alpha-D-ribosyltransferase (rxn01358_c0), EC 2.4.2.1
   Phosphate + Inosine ⇌ Ribose 1-phosphate + HYXN  (cytosol)
   Genes: NC_003228_3_3210 or NC_003228_3_984

7. Deoxyinosine:orthophosphate ribosyltransferase (rxn01985_c0), EC 2.4.2.1
   Phosphate + Deoxyinosine ⇌ HYXN + deoxyribose-1-phosphate  (cytosol)
   Genes: NC_003228_3_3210 or NC_003228_3_984

8. deoxyuridine:orthophosphate 2-deoxy-D-ribosyltransferase (rxn01799_c0), EC 2.4.2.1
   Phosphate + Deoxyuridine ⇌ Uracil + deoxyribose-1-phosphate  (cytosol)
   Genes: NC_003228_3_3210 or NC_003228_3_984

9. purine-nucleoside:phosphate ribosyltransferase (rxn01684_c0), EC 2.4.2.1
   Phosphate + Nebularine ⇌ Ribose 1-phosphate + Purine  (cytosol)
   Genes: NC_003228_3_3210 or NC_003228_3_984

10. Cytidine-5'-monophosphate phosphohydrolase (rxn00363_c0), EC 3.1.3.5
   H2O + CMP → Phosphate + Cytidine  (cytosol)
   Genes: NC_003228_3_664

11. Uridine 5'-monophosphate phosphohydrolase (rxn00708_c0), EC 3.1.3.5
   H2O + UMP → Phosphate + Uridine  (cytosol)
   Genes: NC_003228_3_664

12. Inosine 5'-monophosphate phosphohydrolase (rxn00831_c0), EC 3.1.3.5
   H2O + IMP → Phosphate + Inosine  (cytosol)
   Genes: NC_003228_3_664

13. Guanosine 5'-monophosphate phosphohydrolase (rxn00913_c0), EC 3.1.3.5
   H2O + GMP → Phosphate + Guanosine  (cytosol)
   Genes: NC_003228_3_664

14. Thymidylate 5'-phosphohydrolase (rxn01145_c0), EC 3.1.3.5
   H2O + dTMP → Phosphate + Thymidine  (cytosol)
   Genes: NC_003228_3_664

15. 2'-Deoxycytidine 5'-monophosphate phosphohydrolase (rxn01218_c0), EC 3.1.3.5
   H2O + dCMP → Phosphate + Deoxycytidine  (cytosol)
   Genes: NC_003228_3_664

16. 2'-Deoxyguanosine 5'-monophosphate phosphohydrolase (rxn01445_c0), EC 3.1.3.5
   H2O + dGMP → Phosphate + Deoxyguanosine  (cytosol)
   Genes: NC_003228_3_664

17. 2'-Deoxyadenosine 5'-monophosphate phosphohydrolase (rxn01507_c0), EC 3.1.3.5
   H2O + dAMP → Phosphate + Deoxyadenosine  (cytosol)
   Genes: NC_003228_3_664

18. 2'-Deoxyuridine 5'-monophosphate phosphohydrolase (rxn01521_c0), EC 3.1.3.5
   H2O + dUMP → Phosphate + Deoxyuridine  (cytosol)
   Genes: NC_003228_3_664

19. Nicotinamide ribonucleotide phosphohydrolase (rxn01670_c0), EC 3.1.3.5
   H2O + Nicotinamide ribonucleotide → Phosphate + N-Ribosylnicotinamide  (cytosol)
   Genes: NC_003228_3_664

20. N-Ribosylnicotinamide:orthophosphate ribosyltransferase (rxn01646_c0), EC 2.4.2.1
   Phosphate + N-Ribosylnicotinamide → H+ + Ribose 1-phosphate + Nicotinamide  (cytosol)
   Genes: NC_003228_3_3210 or NC_003228_3_984

21. Xanthosine 5'-phosphate phosphohydrolase (rxn01961_c0), EC 3.1.3.5
   H2O + XMP → Phosphate + Xanthosine  (cytosol)
   Genes: NC_003228_3_664

22. Xanthosine:orthophosphate ribosyltransferase (rxn01649_c0), EC 2.4.2.1
   Phosphate + Xanthosine → Ribose 1-phosphate + XAN  (cytosol)
   Genes: NC_003228_3_3210 or NC_003228_3_984

23. Nicotinate D-ribonucleotide phosphohydrolase (rxn02400_c0), EC 3.1.3.5
   H2O + Nicotinate ribonucleotide → Phosphate + Nicotinate D-ribonucleoside  (cytosol)
   Genes: NC_003228_3_664

24. Nicotinate D-ribonucleoside:orthophosphate ribosyltransferase (rxn01647_c0), EC 2.4.2.1
   Phosphate + Nicotinate D-ribonucleoside → H+ + Ribose 1-phosphate + Niacin  (cytosol)
   Genes: NC_003228_3_3210 or NC_003228_3_984

25. 5'-ribonucleotide phosphohydrolase (rxn05050_c0), EC 3.1.3.5
   H2O + 5'-Ribonucleotide → H+ + Phosphate + Ribonucleoside  (cytosol)
   Genes: NC_003228_3_664

26. 5'-nucleotidase (dIMP) (rxn09010_c0), EC 3.1.3.5
   H2O + dIMP → Phosphate + Deoxyinosine  (cytosol)
   Genes: NC_003228_3_664

Genes: NC_003228_3_664, NC_003228_3_3210, NC_003228_3_984